Fatty acid activation in an organism or community that the file does not name
Subsystem of SRR9220233.asm1 (Gibbons-Lab/2021_microbiome_course_data), a genome-scale metabolic model of an organism or community that the file does not name. It holds 7 reactions and 6 genes.
The model file names no subsystems; reactions are grouped by the subsystem or pathway that their identifiers have in BiGG, VMH, KEGG or MetaCyc, so a group may be only a fragment of its pathway.

reaction | equation | compartment | EC | gene rule | PMID
FACOAL160: Fatty acid  CoA ligase  hexadecanoate | ATP + CoA + Hexadecanoate (n-C16:0) => AMP + Palmitoyl-CoA (n-C16:0CoA) + Diphosphate | cytosol | 6.2.1.3 | k141_10_31 or k141_12_289 or k141_12_350 or k141_12_471 or k141_14_6 | -
FACOAL161: Fatty acid  CoA ligase  hexadecenoate | ATP + CoA + Hexadecenoate (n-C16:1) => AMP + Hexadecenoyl-CoA (n-C16:1CoA) + Diphosphate | cytosol | - | k141_10_31 or k141_12_289 or k141_12_350 or k141_12_471 or k141_14_6 | -
FACOAL180: Fatty acid  CoA ligase  octadecanoate | ATP + CoA + Octadecanoate (n-C18:0) => AMP + Diphosphate + Stearoyl-CoA (n-C18:0CoA) | cytosol | 6.2.1.3 | k141_10_31 or k141_12_289 or k141_12_350 or k141_12_471 or k141_14_6 | -
FACOAL181: Fatty acid  CoA ligase  octadecenoate | ATP + CoA + Octadecenoate (n-C18:1) => AMP + Octadecenoyl-CoA (n-C18:1CoA) + Diphosphate | cytosol | - | k141_10_31 or k141_12_289 or k141_12_350 or k141_12_471 or k141_14_6 or k141_20_72 | -
FACOAL1812: Fatty-acid--CoA ligase | ATP + CoA + Vaccenic acid => AMP + Diphosphate + Vaccenyl coenzyme A | cytosol | - | k141_12_350 or k141_14_6 | -
FACOAL1821: Linoleic acid:CoA ligase (AMP-forming) | ATP + CoA + Linoleic acid (all cis C18:2) n-6 => AMP + Linoleic coenzyme A + Diphosphate | cytosol | 6.2.1.3 | k141_10_31 or k141_12_289 or k141_12_350 or k141_12_471 or k141_14_6 | -
FACOAL80: Fatty-acid--CoA ligase (octanoate) | ATP + CoA + Octanoate (n-C8:0) => AMP + Octanoyl-CoA (n-C8:0CoA) + Diphosphate | cytosol | 6.2.1.3 | k141_10_31 or k141_12_289 or k141_12_350 or k141_12_471 or k141_14_6 | -

Genes: k141_10_31, k141_12_289, k141_12_350, k141_12_471, k141_14_6, k141_20_72